Porphyrin and chlorophyll metabolism in Bifidobacteriaceae bacterium NR017
Subsystem of 2021361.5 (emmamglass/bacterialvaginosis_interactions), a genome-scale metabolic model of Bifidobacteriaceae bacterium NR017. It holds 7 reactions and 8 genes.
The model file names no subsystems; reactions are grouped by the subsystem or pathway that their identifiers have in BiGG, VMH, KEGG or MetaCyc, so a group may be only a fragment of its pathway.
The model names genes by KEGG entries, such as dho:Dia5BBH33_09520. These are probably homologs, not this organism's own genes.

1. adenosylcobyric acid synthase (glutamine-hydrolysing) (rxn03540_c), EC 6.3.5.10
   Adenosyl cobyrinate diamide + 4 H2O + 4 ATP + 4 L-Glutamine <=> Adenosylcobyric acid + 4 Phosphate + 4 ADP + 4 L-Glutamate + 4 H+  (cytosol)
   Genes: dho:Dia5BBH33_09520

2. (S)-4-Amino-5-oxopentanoate 4,5-aminomutase (rxn38136_c), EC 5.4.3.8
   L-Glutamate1-semialdehyde <=> 5-Aminolevulinate  (cytosol)
   Genes: ckp:ckrop_1905

3. Anaerobic Cobalt Chelatase (rxn37661_c), EC 4.99.1.3
   Co2+ + Sirohydrochlorin <=> Cobalt-precorrin 2 + 2 H+  (cytosol)
   Genes: kal:KALB_1452

4. Coproporphyrinogen-Iii:S-Adenosyl-L-Methionine Oxidoreductase(Decarboxylating) (rxn32318_c), EC 1.3.98.3, 1.3.99.22
   CoproporphyrinogenIII + 2 S-Adenosyl-L-methionine <=> ProtoporphyrinogenIX + 2 5'-Deoxyadenosine + 2 CO2 + 2 L-Methionine  (cytosol)
   Genes: dfo:Dform_00671

5. Protoporphyrinogen Oxidase (rxn20627_c), EC 1.3.3.4
   3 O2 + ProtoporphyrinogenIX <=> 3 H2O2 + Protoporphyrin  (cytosol)

6. Magnesium-protoporphyrin IX chelatase (rxn38539_c), EC 6.6.1.1
   Mg + Protoporphyrin + H2O + ATP <=> Mg-protoporphyrin IX + ADP + Phosphate + 3 H+  (cytosol)
   Genes: ssan:NX02_18490 or mka:MK0192

7. S-Adenosyl-L-Methionine:Cobalt-Precorrin-5B (C1)-Methyltransferase (rxn07587_c), EC 2.1.1.195
   Cobalt-precorrin 5B + S-Adenosyl-L-methionine <=> Cobalt-precorrin 6 + S-Adenosyl-homocysteine + H+  (cytosol)
   Genes: pth:PTH_0951 or fpra:CG447_11805